2775506928_genes (wtscott31/megasphaera-mjr8396c-gem): 1,4-dimethylbenzene degradation to 4-methylbenzoate
Organism: Megasphaera sp. MJR8396C
9 reactions and 3 genes.

reaction | equation | compartment | EC | gene rule | PMID
4-hydroxybenzaldehyde:NAD+ oxidoreductase | H2O + NAD + p-Hydroxybenzaldehyde <=> 2 H+ + NADH + 4-Hydroxybenzoate | cytosol | 1.2.1.64 | 2776383028 or 2776383276 | -
Benzaldehyde:NAD+ oxidoreductase | H2O + NAD + Benzaldehyde <=> 2 H+ + NADH + Benzoate | cytosol | 1.2.1.29 | 2776383028 | -
Phenylethylalcohol:NAD+ oxidoreductase | NAD + 2-phenylethanol <=> H+ + NADH + alpha-Tolualdehyde | cytosol | 1.1.1.1 | 2776383206 | -
4-Hydroxyphenylethanol:NAD+ oxidoreductase | NAD + Tyrosol <=> H+ + NADH + 4-Hydroxyphenylacetaldehyde | cytosol | 1.1.1.1 | 2776383206 | -
p-Methylbenzaldehyde:NADP+ oxidoreductase | H2O + NADP + p-Tolualdehyde <=> 2 H+ + NADPH + Toluate | cytosol | 1.2.1.28 | - | -
Benzaldehyde dehydrogenase | H2O + NAD + p-Tolualdehyde <=> 2 H+ + NADH + Toluate | cytosol | 1.2.1.28 | - | -
rxn03934 | H2O + NADP + o-Tolualdehyde <=> 2 H+ + NADPH + o-Toluate | cytosol | 1.2.1.28 | - | -
rxn03935 | H2O + NADP + m-Tolualdehyde <=> 2 H+ + NADPH + m-toluate | cytosol | 1.2.1.28 | - | -
3-hydroxybenzaldehyde:NAD+ oxidoreductase | H2O + NAD + 3-Hydroxybenzaldehyde <=> 2 H+ + NADH + 3-Hydroxybenzoate | cytosol | 1.2.1.64 | 2776383028 or 2776383276 | -